AGORA2 Leuconostoc citreum KM20: Nucleotide interconversion
Organism: Leuconostoc citreum KM20
55 reactions and 24 genes.
Reactions are grouped by the subsystem they have in other AGORA2 strains.

- 2,3-cyclic UMP(1-) + H2O => 3-UMP(2-) + H+ in the cytoplasm. 2,3-Cyclic UMP 3-nucleotidohydrolase (EC 3.1.4.16), encoded by LCK_RS08390.
- 2,3-Cyclic CMP + H2O => 3-cmp + H+ in the cytoplasm. 2,3-Cyclic CMP 3-nucleotidohydrolase (EC 3.1.4.16), encoded by LCK_RS08390.
- 2,3-Cyclic AMP + H2O => 3-AMP(2-) + H+ in the cytoplasm. 2,3-Cyclic AMP 3-nucleotidohydrolase (EC 3.1.4.16), encoded by LCK_RS08390.
- 2,3-Cyclic GMP + H2O => 3-GMP + H+ in the cytoplasm. 2,3-Cyclic GMP 3-nucleotidohydrolase (EC 3.1.4.16), encoded by LCK_RS08390.
- Adenine + H2O + H+ => Hypoxanthine + Ammonium in the cytoplasm. adenine deaminase (EC 3.5.4.2), encoded by LCK_RS03255.
- AMP + ATP <=> 2 ADP in the cytoplasm. Adenylate Kinase (EC 2.7.4.3), encoded by LCK_RS08060.
- AMP + triphosphate(5-) <=> ADP + Diphosphate in the cytoplasm. adenylate kinase (Inorganic triphosphate) (EC 2.7.4.3), encoded by LCK_RS08060.
- ADPribose + H2O => AMP + 2 H+ + alpha-D-Ribose 5-phosphate in the cytoplasm. ADPribose Diphosphatase (EC 3.6.1.13), encoded by LCK_RS05800.
- L-aspartate + GTP + IMP => N6-(1,2-Dicarboxyethyl)-AMP + GDP + 2 H+ + phosphate in the cytoplasm. Adenylosuccinate Synthase (EC 6.3.4.4), encoded by LCK_RS06530.
- H2O + adenosine 3,5-bismonophosphate(4-) => AMP + phosphate in the cytoplasm. 3, 5-Bisphosphate Nucleotidase (EC 3.1.3.7, 3.1.3.97), no gene assigned.
- ATP + Cytidine => ADP + CMP + H+ in the cytoplasm. ATPcytidine 5-Phosphotransferase (EC 2.7.1.213, 2.7.1.48), encoded by LCK_RS02425.
- Cytidine + GTP => CMP + GDP + H+ in the cytoplasm. cytidine kinase (GTP) (EC 2.7.1.213, 2.7.1.48), encoded by LCK_RS02425.
- ATP + CMP <=> ADP + CDP in the cytoplasm. Cytidylate Kinase (CMP) (EC 2.7.4.14, 2.7.4.25), encoded by LCK_RS03535.
- ATP + CDP <=> ADP + CTP in the cytoplasm. Nucleoside-Diphosphate Kinase (ATP:CDP) (EC 2.7.4.6), encoded by LCK_RS06630.
- CTP + Reduced thioredoxin => dCTP + H2O + Oxidized thioredoxin in the cytoplasm. ribonucleoside-triphosphate reductase (CTP) (EC 1.17.4.2), encoded by LCK_RS06810.
- ATP + dCDP <=> ADP + dCTP in the cytoplasm. Nucleoside-Diphosphate Kinase (ATP:dCDP) (EC 2.7.4.6), encoded by LCK_RS06630.
- CDP + Reduced thioredoxin => dCDP + H2O + Oxidized thioredoxin in the cytoplasm. Ribonucleoside-Diphosphate Reductase (CDP) (EC 1.17.4.1), encoded by LCK_RS07965 and LCK_RS07960 and LCK_RS07955.
- ATP + dCMP <=> ADP + dCDP in the cytoplasm. Cytidylate Kinase (dCMP) (EC 2.7.4.13, 2.7.4.14, 2.7.4.25), encoded by LCK_RS03535.
- ATP + Deoxyuridine => ADP + dUMP + H+ in the cytoplasm. Deoxyuridine Kinase (ATP:Deoxyuridine) (EC 2.7.1.145, 2.7.1.21), encoded by LCK_RS07510.
- dUMP + 5,10-Methylenetetrahydrofolate => 7,8-Dihydrofolate + dTMP in the cytoplasm. Thymidylate Synthase (EC 2.1.1.45), encoded by LCK_RS06765.
- ATP + dTMP => ADP + dTDP in the cytoplasm. DTMP Kinase (EC 2.7.4.12, 2.7.4.13, 2.7.4.9), encoded by LCK_RS07740.
- ATP + dTDP <=> ADP + dTTP in the cytoplasm. Nucleoside-Diphosphate Kinase (ATP:dTDP) (EC 2.7.4.6), encoded by LCK_RS06630.
- H2O + IMP + NAD+ => H+ + NADH + Xanthosine 5-phosphate in the cytoplasm. IMP Dehydrogenase (EC 1.1.1.205), encoded by LCK_RS03055.
- ATP + L-glutamine + H2O + Xanthosine 5-phosphate => AMP + L-glutamate + GMP + 2 H+ + Diphosphate in the cytoplasm. GMP Synthase (EC 6.3.5.2), no gene assigned.
- ATP + GMP <=> ADP + GDP in the cytoplasm. Guanylate Kinase (GMP:ATP) (EC 2.7.4.8), encoded by LCK_RS01130 or LCK_RS02170.
- dATP + GMP <=> dADP + GDP in the cytoplasm. guanylate kinase (GMPdATP) (EC 2.7.4.8), encoded by LCK_RS01130 or LCK_RS02170.
- ATP + dADP <=> ADP + dATP in the cytoplasm. Nucleoside-Diphosphate Kinase (ATP:dADP) (EC 2.7.4.6), encoded by LCK_RS06630.
- ATP + dAMP(2-) <=> ADP + dADP in the cytoplasm. ATP:AMP Phosphotransferase Ec:2.7.4.11, encoded by LCK_RS08060.
- GMP + H2O => Guanosine + phosphate in the cytoplasm. 5-Nucleotidase (GMP) (EC 3.1.3.5), encoded by LCK_RS00260.
- Guanosine + H2O => Guanine + D-ribose in the cytoplasm. Guanosine ribohydrolase (EC 3.2.2.1), encoded by LCK_RS01330 or LCK_RS01530.
- H2O + Xanthosine 5-phosphate => phosphate + xanthosine in the cytoplasm. 5-Nucleotidase (XMP) (EC 3.1.3.5), encoded by LCK_RS00260.
- H2O + xanthosine => D-ribose + Xanthine in the cytoplasm. Xanthosine hydrolase (EC 3.2.2.8), encoded by LCK_RS01530 or LCK_RS01330.
- H2O + Inosine => Hypoxanthine + D-ribose in the cytoplasm. Inosine hydrolase (EC 3.2.2.8), encoded by LCK_RS01530 or LCK_RS01330.
- ATP + GDP <=> ADP + GTP in the cytoplasm. Nucleoside-Diphosphate Kinase (ATP:GDP) (EC 2.7.4.6), encoded by LCK_RS06630.
- ATP + UDP <=> ADP + UTP in the cytoplasm. Nucleoside-Diphosphate Kinase (ATP:UDP) (EC 2.7.4.6), encoded by LCK_RS06630.
- ATP + Ammonium + UTP => ADP + CTP + 2 H+ + phosphate in the cytoplasm. CTP Synthase (NH3) (EC 6.3.4.2), encoded by LCK_RS06830.
- Cytidine + UTP => CMP + H+ + UDP in the cytoplasm. UTPcytidine 5-phosphotransferase (EC 2.7.1.48), encoded by LCK_RS02425.
- Reduced thioredoxin + UTP => dUTP + H2O + Oxidized thioredoxin in the cytoplasm. ribonucleoside-triphosphate reductase (UTP) (EC 1.17.4.2), encoded by LCK_RS06810.
- ATP + dUDP <=> ADP + dUTP in the cytoplasm. Nucleoside-Diphosphate Kinase (ATP:dUDP) (EC 2.7.4.6), encoded by LCK_RS06630.
- AMP + H2O => Adenosine + phosphate in the cytoplasm. 5-Nucleotidase (AMP) (EC 3.1.3.5), encoded by LCK_RS00260.
- ADP + Reduced thioredoxin => dADP + H2O + Oxidized thioredoxin in the cytoplasm. Ribonucleoside-Diphosphate Reductase (ADP) (EC 1.17.4.1), encoded by LCK_RS07960 and LCK_RS07955 and LCK_RS07965.
- GDP + Reduced thioredoxin => dGDP + H2O + Oxidized thioredoxin in the cytoplasm. Ribonucleoside-Diphosphate Reductase (GDP) (EC 1.17.4.1), encoded by LCK_RS07965 and LCK_RS07960 and LCK_RS07955.
- ATP + dGMP <=> ADP + dGDP in the cytoplasm. Deoxyguanylate Kinase (dGMP:ATP) (EC 2.7.4.12, 2.7.4.13, 2.7.4.8), encoded by LCK_RS01130 or LCK_RS02170.
- ATP + dGDP <=> ADP + dGTP in the cytoplasm. Nucleoside-Diphosphate Kinase (ATP:dGDP) (EC 2.7.4.6), encoded by LCK_RS06630.
- Reduced thioredoxin + UDP => dUDP + H2O + Oxidized thioredoxin in the cytoplasm. Ribonucleoside-Diphosphate Reductase (UDP) (EC 1.17.4.1), encoded by LCK_RS07965 and LCK_RS07955 and LCK_RS07960.
- ATP + Reduced thioredoxin => dATP + H2O + Oxidized thioredoxin in the cytoplasm. ribonucleoside-triphosphate reductase (ATP) (EC 1.17.4.2), encoded by LCK_RS06810.
- GTP + Reduced thioredoxin => dGTP + H2O + Oxidized thioredoxin in the cytoplasm. ribonucleoside-triphosphate reductase (GTP) (EC 1.17.4.2), encoded by LCK_RS06810.
- ATP + Thymidine => ADP + dTMP + H+ in the cytoplasm. Thymidine Kinase (ATP:Thymidine) (EC 2.7.1.145, 2.7.1.21), encoded by LCK_RS07510.
- ATP + UMP <=> ADP + UDP in the cytoplasm. UMP Kinase (EC 2.7.4.14, 2.7.4.22, 2.7.4.4), no gene assigned.
- Cytidine + ITP(3-) => CMP + H+ + IDP(3-) in the cytoplasm. ITPcytidine 5-phosphotransferase (EC 2.7.4.14), encoded by LCK_RS03535.
- ATP + IDP(3-) <=> ADP + ITP(3-) in the cytoplasm. Nucleoside-Diphosphate Kinase (ATP:IDP) (EC 2.7.4.6), encoded by LCK_RS06630.
- ATP + 2-deoxyadenosine => ADP + dAMP(2-) + H+ in the cytoplasm. Deoxyadenosine Kinase (EC 2.7.1.145, 2.7.1.74, 2.7.1.76), encoded by (LCK_RS07690 or LCK_RS06270) and (LCK_RS06270 or LCK_RS07690).
- dAMP(2-) + H2O => 2-deoxyadenosine + phosphate in the cytoplasm. 5-Nucleotidase (dAMP) (EC 3.1.3.5, 3.1.3.89), encoded by LCK_RS00260.
- dGMP + H2O => Deoxyguanosine + phosphate in the cytoplasm. 5-Nucleotidase (dGMP) (EC 3.1.3.5, 3.1.3.89), encoded by LCK_RS00260.
- ATP + Deoxyguanosine => ADP + dGMP + H+ in the cytoplasm. ATP:Deoxyguanosine 5-Phosphotransferase (EC 2.7.1.113), encoded by (LCK_RS06270 or LCK_RS07690) and (LCK_RS07690 or LCK_RS06270).